filtered-Reactions.tbl (DriesClose/Validation-PaRMMoSaHN), a genome-scale metabolic model of an organism or community that the file does not name: subsystems with one or two reactions (part 1 of 3)

alkylnitronates degradation
1. 2-Nitropropane:oxygen 2-oxidoreductase (rxn00019_c0), EC 1.13.12.16, 1.13.11.32
   O2 + 2 2-Nitropropane => 2 H+ + 2 Nitrite + 2 Acetone  (cytosol)
   Genes: NOEMGP_14425 or NOEMGP_14465

lychnose and isolychnose biosynthesis
1. raffinose:raffinose 1F-alpha-D-galactosyltransferase (rxn00031_c0), EC 2.4.1.166
   2 Melitose <=> Sucrose + 1F-alpha-D-Galactosylraffinose  (cytosol)
   Genes: NOEMGP_17090 or NOEMGP_17790
2. raffinose:raffinose 3F-alpha-D-galactosyltransferase (rxn13958_c0), EC 2.4.1.166
   2 Melitose <=> Sucrose + 3F-alpha-D-Galactosylraffinose  (cytosol)
   Genes: NOEMGP_17090 or NOEMGP_17790

stellariose and mediose biosynthesis
1. raffinose:raffinose 1F-alpha-D-galactosyltransferase (rxn00031_c0), EC 2.4.1.166
   2 Melitose <=> Sucrose + 1F-alpha-D-Galactosylraffinose  (cytosol)
   Genes: NOEMGP_17090 or NOEMGP_17790
2. raffinose:raffinose 3F-alpha-D-galactosyltransferase (rxn13958_c0), EC 2.4.1.166
   2 Melitose <=> Sucrose + 3F-alpha-D-Galactosylraffinose  (cytosol)
   Genes: NOEMGP_17090 or NOEMGP_17790

tetrapyrrole biosynthesis II (from glycine)
1. porphobilinogen:(4-[2-carboxyethyl]-3-[carboxymethyl]pyrrol-2-yl)methyltransferase (hydrolysing) (rxn00060_c0), EC 2.5.1.61, 4.3.1.8
   H2O + 4 Porphobilinogen => 4 NH3 + Hydroxymethylbilane  (cytosol)
   Genes: NOEMGP_03070
2. Hydroxymethylbilane hydro-lyase(cyclizing) (rxn02264_c0), EC 4.2.1.75
   Hydroxymethylbilane <=> H2O + UroporphyrinogenIII  (cytosol)
   Genes: NOEMGP_03065

dipyrromethane cofactor biosynthesis
1. porphobilinogen:(4-[2-carboxyethyl]-3-[carboxymethyl]pyrrol-2-yl)methyltransferase (hydrolysing) (rxn00060_c0), EC 2.5.1.61, 4.3.1.8
   H2O + 4 Porphobilinogen => 4 NH3 + Hydroxymethylbilane  (cytosol)
   Genes: NOEMGP_03070

oleandomycin activation/inactivation
1. ATP phosphohydrolase (protein-secreting) (rxn00062_c0), EC 7.1.2.2, 3.6.3.14
   H2O + ATP => H+ + ADP + Phosphate  (cytosol)
   Genes: ((NOEMGP_14050 or NOEMGP_15090 or NOEMGP_17250) and NOEMGP_17260) or NOEMGP_00110 or NOEMGP_01065 or NOEMGP_04945 or NOEMGP_05380 or NOEMGP_06730 or NOEMGP_08180 or NOEMGP_08330 or NOEMGP_21585
2. xenobiotic-transporting ATPase (rxn05641_c0), EC 7.6.2.2, 3.6.3.44
   H2O [cytosol] + ATP [cytosol] + Puromycin [cytosol] => H+ [cytosol] + ADP [cytosol] + Phosphate [cytosol] + Puromycin [extracellular space]
   Genes: NOEMGP_01065 or NOEMGP_04945 or NOEMGP_05380 or NOEMGP_21585

arsenate detoxification I
1. ATP phosphohydrolase (protein-secreting) (rxn00062_c0), EC 7.1.2.2, 3.6.3.14
   H2O + ATP => H+ + ADP + Phosphate  (cytosol)
   Genes: ((NOEMGP_14050 or NOEMGP_15090 or NOEMGP_17250) and NOEMGP_17260) or NOEMGP_00110 or NOEMGP_01065 or NOEMGP_04945 or NOEMGP_05380 or NOEMGP_06730 or NOEMGP_08180 or NOEMGP_08330 or NOEMGP_21585
2. phosphate-transporting ATPase (rxn05145_c0), EC 3.6.3.27, 3.A.1.7.-, 7.3.2.1
   H2O [cytosol] + ATP [cytosol] + Phosphate [extracellular space] => H+ [cytosol] + ADP [cytosol] + 2 Phosphate [cytosol]
   Genes: NOEMGP_08180 or NOEMGP_08330 or NOEMGP_11965 or NOEMGP_21550

PI-ABC-TRANS
1. ATP phosphohydrolase (protein-secreting) (rxn00062_c0), EC 7.1.2.2, 3.6.3.14
   H2O + ATP => H+ + ADP + Phosphate  (cytosol)
   Genes: ((NOEMGP_14050 or NOEMGP_15090 or NOEMGP_17250) and NOEMGP_17260) or NOEMGP_00110 or NOEMGP_01065 or NOEMGP_04945 or NOEMGP_05380 or NOEMGP_06730 or NOEMGP_08180 or NOEMGP_08330 or NOEMGP_21585
2. phosphate-transporting ATPase (rxn05145_c0), EC 3.6.3.27, 3.A.1.7.-, 7.3.2.1
   H2O [cytosol] + ATP [cytosol] + Phosphate [extracellular space] => H+ [cytosol] + ADP [cytosol] + 2 Phosphate [cytosol]
   Genes: NOEMGP_08180 or NOEMGP_08330 or NOEMGP_11965 or NOEMGP_21550

NA-F0F1ATPSYN
1. ATP phosphohydrolase (protein-secreting) (rxn00062_c0), EC 7.1.2.2, 3.6.3.14
   H2O + ATP => H+ + ADP + Phosphate  (cytosol)
   Genes: ((NOEMGP_14050 or NOEMGP_15090 or NOEMGP_17250) and NOEMGP_17260) or NOEMGP_00110 or NOEMGP_01065 or NOEMGP_04945 or NOEMGP_05380 or NOEMGP_06730 or NOEMGP_08180 or NOEMGP_08330 or NOEMGP_21585
2. Na+ F1FO ATP synthase (rxn90055_c0), EC 7.2.2.1, 3.6.3.15
   H+ [cytosol] + ADP [cytosol] + Phosphate [cytosol] + 4 Na+ [extracellular space] => H2O [cytosol] + ATP [cytosol] + 4 Na+ [cytosol]
   Genes: NOEMGP_17250 and NOEMGP_17260

L-glutamate biosynthesis IV
1. L-glutamate:NAD+ oxidoreductase (transaminating) (rxn00069_c0), EC 1.4.1.14
   NAD + 2 L-Glutamate <=> H+ + NADH + 2-Oxoglutarate + L-Glutamine  (cytosol)
   Genes: NOEMGP_22230

NAD(P)/NADPH interconversion
1. ATP:NADH 2'-phosphotransferase (rxn00078_c0), EC 2.7.1.86, 2.7.1.96
   ATP + NADH => H+ + ADP + NADPH  (cytosol)
   Genes: NOEMGP_16130

L-glutamine degradation II
1. L-Glutamate:NADP+ oxidoreductase (transaminating) (rxn00085_c0), EC 1.4.1.13, 2.6.1.53
   H+ + 2-Oxoglutarate + L-Glutamine + NADPH => 2 L-Glutamate + NADP  (cytosol)
   Genes: NOEMGP_22230

polyphosphate metabolism
1. polyphosphate kinase (rxn00104_c0), EC 2.7.4.1
   ATP + PPi <=> ADP + Triphosphate  (cytosol)
   Genes: NOEMGP_08735
2. polyphosphate kinase (rxn09176_c0), EC 2.7.4.1
   ATP + Phosphate => ADP + PPi  (cytosol)
   Genes: NOEMGP_08735

guadinomine B biosynthesis
1. Carbon-dioxide:ammonia ligase (ADP-forming,carbamate-phosphorylating) (rxn00113_c0), EC 6.3.4.16, 2.7.2.5
   CO2 + H2O + NH3 + 2 ATP => 3 H+ + 2 ADP + Phosphate + Carbamoylphosphate  (cytosol)
   Genes: NOEMGP_09090 or NOEMGP_09380 or NOEMGP_18755

L-methionine degradation I (to L-homocysteine)
1. ATP:L-methionine S-adenosyltransferase (rxn00126_c0), EC 2.5.1.6, 2.4.2.13
   H2O + ATP + L-Methionine => H+ + Phosphate + PPi + S-Adenosyl-L-methionine  (cytosol)
   Genes: NOEMGP_15410
2. ATP:L-selenomethione S-adenosyltransferase (rxn03264_c0), EC 2.5.1.6, 2.4.2.13
   H2O + ATP + Selenomethionine => H+ + Phosphate + PPi + Se-Adenosylselenomethionine  (cytosol)
   Genes: NOEMGP_15410

S-adenosyl-L-methionine cycle II
1. ATP:L-methionine S-adenosyltransferase (rxn00126_c0), EC 2.5.1.6, 2.4.2.13
   H2O + ATP + L-Methionine => H+ + Phosphate + PPi + S-Adenosyl-L-methionine  (cytosol)
   Genes: NOEMGP_15410
2. ATP:L-selenomethione S-adenosyltransferase (rxn03264_c0), EC 2.5.1.6, 2.4.2.13
   H2O + ATP + Selenomethionine => H+ + Phosphate + PPi + Se-Adenosylselenomethionine  (cytosol)
   Genes: NOEMGP_15410

2'-deoxymugineic acid phytosiderophore biosynthesis
1. ATP:L-methionine S-adenosyltransferase (rxn00126_c0), EC 2.5.1.6, 2.4.2.13
   H2O + ATP + L-Methionine => H+ + Phosphate + PPi + S-Adenosyl-L-methionine  (cytosol)
   Genes: NOEMGP_15410
2. ATP:L-selenomethione S-adenosyltransferase (rxn03264_c0), EC 2.5.1.6, 2.4.2.13
   H2O + ATP + Selenomethionine => H+ + Phosphate + PPi + Se-Adenosylselenomethionine  (cytosol)
   Genes: NOEMGP_15410

S-adenosyl-L-methionine salvage I
1. ATP:L-methionine S-adenosyltransferase (rxn00126_c0), EC 2.5.1.6, 2.4.2.13
   H2O + ATP + L-Methionine => H+ + Phosphate + PPi + S-Adenosyl-L-methionine  (cytosol)
   Genes: NOEMGP_15410
2. ATP:L-selenomethione S-adenosyltransferase (rxn03264_c0), EC 2.5.1.6, 2.4.2.13
   H2O + ATP + Selenomethionine => H+ + Phosphate + PPi + Se-Adenosylselenomethionine  (cytosol)
   Genes: NOEMGP_15410

S-adenosyl-L-methionine biosynthesis
1. ATP:L-methionine S-adenosyltransferase (rxn00126_c0), EC 2.5.1.6, 2.4.2.13
   H2O + ATP + L-Methionine => H+ + Phosphate + PPi + S-Adenosyl-L-methionine  (cytosol)
   Genes: NOEMGP_15410
2. ATP:L-selenomethione S-adenosyltransferase (rxn03264_c0), EC 2.5.1.6, 2.4.2.13
   H2O + ATP + Selenomethionine => H+ + Phosphate + PPi + Se-Adenosylselenomethionine  (cytosol)
   Genes: NOEMGP_15410

PWY-6151-GS
1. ATP:L-methionine S-adenosyltransferase (rxn00126_c0), EC 2.5.1.6, 2.4.2.13
   H2O + ATP + L-Methionine => H+ + Phosphate + PPi + S-Adenosyl-L-methionine  (cytosol)
   Genes: NOEMGP_15410
2. ATP:L-selenomethione S-adenosyltransferase (rxn03264_c0), EC 2.5.1.6, 2.4.2.13
   H2O + ATP + Selenomethionine => H+ + Phosphate + PPi + Se-Adenosylselenomethionine  (cytosol)
   Genes: NOEMGP_15410

spermine biosynthesis
1. S-adenosyl-L-methionine carboxy-lyase [(5-deoxy-5-adenosyl)(3-aminopropyl)methylsulfonium-forming] (rxn00127_c0), EC 4.1.1.50
   H+ + S-Adenosyl-L-methionine => CO2 + S-Adenosylmethioninamine  (cytosol)
   Genes: NOEMGP_05780
2. S-adenosylmethioninamine:spermidine 3-aminopropyltransferase (rxn02061_c0), EC 2.5.1.16
   S-Adenosylmethioninamine + Spermidine <=> H+ + 5-Methylthioadenosine + Spermine  (cytosol)
   Genes: NOEMGP_05770

aminopropylcadaverine biosynthesis
1. S-adenosyl-L-methionine carboxy-lyase [(5-deoxy-5-adenosyl)(3-aminopropyl)methylsulfonium-forming] (rxn00127_c0), EC 4.1.1.50
   H+ + S-Adenosyl-L-methionine => CO2 + S-Adenosylmethioninamine  (cytosol)
   Genes: NOEMGP_05780

spermidine biosynthesis III
1. S-adenosyl-L-methionine carboxy-lyase [(5-deoxy-5-adenosyl)(3-aminopropyl)methylsulfonium-forming] (rxn00127_c0), EC 4.1.1.50
   H+ + S-Adenosyl-L-methionine => CO2 + S-Adenosylmethioninamine  (cytosol)
   Genes: NOEMGP_05780

NAD salvage pathway II (PNC IV cycle)
1. deamido-NAD+:ammonia ligase (AMP-forming) (rxn00138_c0), EC 6.3.5.1
   NH3 + ATP + Deamido-NAD => 2 H+ + NAD + AMP + PPi  (cytosol)
   Genes: NOEMGP_07355
2. Deamido-NAD+:L-glutamine amido-ligase (AMP-forming) (rxn00190_c0), EC 6.3.5.1
   H2O + ATP + L-Glutamine + Deamido-NAD => 2 H+ + NAD + L-Glutamate + AMP + PPi  (cytosol)
   Genes: NOEMGP_07355

PWY-5386-1
1. (R)-Lactate:ferricytochrome-c 2-oxidoreductase (rxn00146_c0), EC 1.1.2.4
   2 Cytochrome c3+ + D-Lactate => Pyruvate + 2 H+ + 2 Cytochrome c2+  (cytosol)
   Genes: NOEMGP_05255

gentisate degradation II
1. (R)-Malate:NAD+ oxidoreductase (decarboxylating) (rxn00160_c0), EC 1.1.1.83
   NAD + D-Malate => CO2 + Pyruvate + NADH  (cytosol)
   Genes: NOEMGP_18765
2. (R)-Malate hydro-lyase (rxn01745_c0), EC 4.2.1.31
   D-Malate <=> H2O + Maleate  (cytosol)
   Genes: NOEMGP_05680

D-malate degradation
1. (R)-Malate:NAD+ oxidoreductase (decarboxylating) (rxn00160_c0), EC 1.1.1.83
   NAD + D-Malate => CO2 + Pyruvate + NADH  (cytosol)
   Genes: NOEMGP_18765

D-serine degradation
1. D-serine ammonia-lyase (rxn00166_c0), EC 4.3.1.18, 4.2.1.14
   D-Serine => Pyruvate + NH3  (cytosol)
   Genes: NOEMGP_05920

methanogenesis from acetate
1. acetyl-CoA:phosphate acetyltransferase (rxn00173_c0), EC 2.3.1.8
   Phosphate + Acetyl-CoA <=> CoA + Acetylphosphate  (cytosol)
   Genes: NOEMGP_01585
2. ATP:acetate phosphotransferase (rxn00225_c0), EC 2.7.2.1
   ATP + Acetate <=> ADP + Acetylphosphate  (cytosol)
   Genes: NOEMGP_01590

acetate and ATP formation from acetyl-CoA I
1. acetyl-CoA:phosphate acetyltransferase (rxn00173_c0), EC 2.3.1.8
   Phosphate + Acetyl-CoA <=> CoA + Acetylphosphate  (cytosol)
   Genes: NOEMGP_01585
2. ATP:acetate phosphotransferase (rxn00225_c0), EC 2.7.2.1
   ATP + Acetate <=> ADP + Acetylphosphate  (cytosol)
   Genes: NOEMGP_01590

sulfoacetaldehyde degradation I
1. acetyl-CoA:phosphate acetyltransferase (rxn00173_c0), EC 2.3.1.8
   Phosphate + Acetyl-CoA <=> CoA + Acetylphosphate  (cytosol)
   Genes: NOEMGP_01585
2. acetyl-phosphate:sulfite S-acetyltransferase (acyl-phosphate hydrolysing, 2-oxoethyl-forming) (rxn03923_c0), EC 2.3.3.15, 4.4.1.12
   Phosphate + Sulfoacetaldehyde => Acetylphosphate + Sulfite  (cytosol)
   Genes: NOEMGP_08395 or NOEMGP_20030

pyruvate fermentation to acetate II
1. acetyl-CoA:phosphate acetyltransferase (rxn00173_c0), EC 2.3.1.8
   Phosphate + Acetyl-CoA <=> CoA + Acetylphosphate  (cytosol)
   Genes: NOEMGP_01585
2. ATP:acetate phosphotransferase (rxn00225_c0), EC 2.7.2.1
   ATP + Acetate <=> ADP + Acetylphosphate  (cytosol)
   Genes: NOEMGP_01590

mevalonate pathway II (archaea)
1. Acetyl-CoA:acetyl-CoA C-acetyltransferase (rxn00178_c0), EC 2.3.1.16, 2.3.1.9
   2 Acetyl-CoA <=> CoA + Acetoacetyl-CoA  (cytosol)
   Genes: NOEMGP_10645 or NOEMGP_14215 or NOEMGP_15040
2. butanoyl-CoA:acetyl-CoA C-butanoyltransferase (rxn00874_c0), EC 2.3.1.9, 2.3.1.16
   Acetyl-CoA + Butyryl-CoA <=> CoA + 3-Oxohexanoyl-CoA  (cytosol)
   Genes: NOEMGP_10645 or NOEMGP_14215 or NOEMGP_15040

acetoacetate degradation (to acetyl CoA)
1. Acetyl-CoA:acetyl-CoA C-acetyltransferase (rxn00178_c0), EC 2.3.1.16, 2.3.1.9
   2 Acetyl-CoA <=> CoA + Acetoacetyl-CoA  (cytosol)
   Genes: NOEMGP_10645 or NOEMGP_14215 or NOEMGP_15040
2. butanoyl-CoA:acetyl-CoA C-butanoyltransferase (rxn00874_c0), EC 2.3.1.9, 2.3.1.16
   Acetyl-CoA + Butyryl-CoA <=> CoA + 3-Oxohexanoyl-CoA  (cytosol)
   Genes: NOEMGP_10645 or NOEMGP_14215 or NOEMGP_15040

polyhydroxybutanoate biosynthesis
1. Acetyl-CoA:acetyl-CoA C-acetyltransferase (rxn00178_c0), EC 2.3.1.16, 2.3.1.9
   2 Acetyl-CoA <=> CoA + Acetoacetyl-CoA  (cytosol)
   Genes: NOEMGP_10645 or NOEMGP_14215 or NOEMGP_15040
2. butanoyl-CoA:acetyl-CoA C-butanoyltransferase (rxn00874_c0), EC 2.3.1.9, 2.3.1.16
   Acetyl-CoA + Butyryl-CoA <=> CoA + 3-Oxohexanoyl-CoA  (cytosol)
   Genes: NOEMGP_10645 or NOEMGP_14215 or NOEMGP_15040

ketogenesis
1. Acetyl-CoA:acetyl-CoA C-acetyltransferase (rxn00178_c0), EC 2.3.1.16, 2.3.1.9
   2 Acetyl-CoA <=> CoA + Acetoacetyl-CoA  (cytosol)
   Genes: NOEMGP_10645 or NOEMGP_14215 or NOEMGP_15040
2. butanoyl-CoA:acetyl-CoA C-butanoyltransferase (rxn00874_c0), EC 2.3.1.9, 2.3.1.16
   Acetyl-CoA + Butyryl-CoA <=> CoA + 3-Oxohexanoyl-CoA  (cytosol)
   Genes: NOEMGP_10645 or NOEMGP_14215 or NOEMGP_15040

ketolysis
1. Acetyl-CoA:acetyl-CoA C-acetyltransferase (rxn00178_c0), EC 2.3.1.16, 2.3.1.9
   2 Acetyl-CoA <=> CoA + Acetoacetyl-CoA  (cytosol)
   Genes: NOEMGP_10645 or NOEMGP_14215 or NOEMGP_15040
2. butanoyl-CoA:acetyl-CoA C-butanoyltransferase (rxn00874_c0), EC 2.3.1.9, 2.3.1.16
   Acetyl-CoA + Butyryl-CoA <=> CoA + 3-Oxohexanoyl-CoA  (cytosol)
   Genes: NOEMGP_10645 or NOEMGP_14215 or NOEMGP_15040

isoprene biosynthesis II (engineered)
1. Acetyl-CoA:acetyl-CoA C-acetyltransferase (rxn00178_c0), EC 2.3.1.16, 2.3.1.9
   2 Acetyl-CoA <=> CoA + Acetoacetyl-CoA  (cytosol)
   Genes: NOEMGP_10645 or NOEMGP_14215 or NOEMGP_15040
2. butanoyl-CoA:acetyl-CoA C-butanoyltransferase (rxn00874_c0), EC 2.3.1.9, 2.3.1.16
   Acetyl-CoA + Butyryl-CoA <=> CoA + 3-Oxohexanoyl-CoA  (cytosol)
   Genes: NOEMGP_10645 or NOEMGP_14215 or NOEMGP_15040

mevalonate pathway III (archaea)
1. Acetyl-CoA:acetyl-CoA C-acetyltransferase (rxn00178_c0), EC 2.3.1.16, 2.3.1.9
   2 Acetyl-CoA <=> CoA + Acetoacetyl-CoA  (cytosol)
   Genes: NOEMGP_10645 or NOEMGP_14215 or NOEMGP_15040
2. butanoyl-CoA:acetyl-CoA C-butanoyltransferase (rxn00874_c0), EC 2.3.1.9, 2.3.1.16
   Acetyl-CoA + Butyryl-CoA <=> CoA + 3-Oxohexanoyl-CoA  (cytosol)
   Genes: NOEMGP_10645 or NOEMGP_14215 or NOEMGP_15040

2-deoxy-D-ribose degradation II
1. Acetyl-CoA:acetyl-CoA C-acetyltransferase (rxn00178_c0), EC 2.3.1.16, 2.3.1.9
   2 Acetyl-CoA <=> CoA + Acetoacetyl-CoA  (cytosol)
   Genes: NOEMGP_10645 or NOEMGP_14215 or NOEMGP_15040
2. butanoyl-CoA:acetyl-CoA C-butanoyltransferase (rxn00874_c0), EC 2.3.1.9, 2.3.1.16
   Acetyl-CoA + Butyryl-CoA <=> CoA + 3-Oxohexanoyl-CoA  (cytosol)
   Genes: NOEMGP_10645 or NOEMGP_14215 or NOEMGP_15040

mevalonate pathway IV (archaea)
1. Acetyl-CoA:acetyl-CoA C-acetyltransferase (rxn00178_c0), EC 2.3.1.16, 2.3.1.9
   2 Acetyl-CoA <=> CoA + Acetoacetyl-CoA  (cytosol)
   Genes: NOEMGP_10645 or NOEMGP_14215 or NOEMGP_15040
2. butanoyl-CoA:acetyl-CoA C-butanoyltransferase (rxn00874_c0), EC 2.3.1.9, 2.3.1.16
   Acetyl-CoA + Butyryl-CoA <=> CoA + 3-Oxohexanoyl-CoA  (cytosol)
   Genes: NOEMGP_10645 or NOEMGP_14215 or NOEMGP_15040

mevalonate pathway I
1. Acetyl-CoA:acetyl-CoA C-acetyltransferase (rxn00178_c0), EC 2.3.1.16, 2.3.1.9
   2 Acetyl-CoA <=> CoA + Acetoacetyl-CoA  (cytosol)
   Genes: NOEMGP_10645 or NOEMGP_14215 or NOEMGP_15040
2. butanoyl-CoA:acetyl-CoA C-butanoyltransferase (rxn00874_c0), EC 2.3.1.9, 2.3.1.16
   Acetyl-CoA + Butyryl-CoA <=> CoA + 3-Oxohexanoyl-CoA  (cytosol)
   Genes: NOEMGP_10645 or NOEMGP_14215 or NOEMGP_15040

L-alanine degradation II (to D-lactate)
1. L-Glutamate:NAD+ oxidoreductase (deaminating) (rxn00182_c0), EC 1.4.1.2
   H2O + NAD + L-Glutamate <=> H+ + NH3 + NADH + 2-Oxoglutarate  (cytosol)
   Genes: NOEMGP_08955 or NOEMGP_13105 or NOEMGP_13325

L-glutamate degradation I
1. L-Glutamate:NAD+ oxidoreductase (deaminating) (rxn00182_c0), EC 1.4.1.2
   H2O + NAD + L-Glutamate <=> H+ + NH3 + NADH + 2-Oxoglutarate  (cytosol)
   Genes: NOEMGP_08955 or NOEMGP_13105 or NOEMGP_13325

L-glutamate biosynthesis II
1. L-Glutamate:NAD+ oxidoreductase (deaminating) (rxn00182_c0), EC 1.4.1.2
   H2O + NAD + L-Glutamate <=> H+ + NH3 + NADH + 2-Oxoglutarate  (cytosol)
   Genes: NOEMGP_08955 or NOEMGP_13105 or NOEMGP_13325
2. L-Glutamate:NADP+ oxidoreductase (deaminating) (rxn00184_c0), EC 1.4.1.4
   H2O + L-Glutamate + NADP <=> H+ + NH3 + 2-Oxoglutarate + NADPH  (cytosol)
   Genes: NOEMGP_22230

L-glutamate degradation X
1. L-Glutamate:NAD+ oxidoreductase (deaminating) (rxn00182_c0), EC 1.4.1.2
   H2O + NAD + L-Glutamate <=> H+ + NH3 + NADH + 2-Oxoglutarate  (cytosol)
   Genes: NOEMGP_08955 or NOEMGP_13105 or NOEMGP_13325
2. L-Glutamate:NADP+ oxidoreductase (deaminating) (rxn00184_c0), EC 1.4.1.4
   H2O + L-Glutamate + NADP <=> H+ + NH3 + 2-Oxoglutarate + NADPH  (cytosol)
   Genes: NOEMGP_22230

ethene biosynthesis IV (engineered)
1. L-Glutamate:NAD+ oxidoreductase (deaminating) (rxn00182_c0), EC 1.4.1.2
   H2O + NAD + L-Glutamate <=> H+ + NH3 + NADH + 2-Oxoglutarate  (cytosol)
   Genes: NOEMGP_08955 or NOEMGP_13105 or NOEMGP_13325

L-glutamate biosynthesis III
1. L-Glutamate:NADP+ oxidoreductase (deaminating) (rxn00184_c0), EC 1.4.1.4
   H2O + L-Glutamate + NADP <=> H+ + NH3 + 2-Oxoglutarate + NADPH  (cytosol)
   Genes: NOEMGP_22230

5-oxo-L-proline metabolism
1. 5-oxo-L-proline amidohydrolase (ATP-hydrolysing) (rxn00186_c0), EC 3.5.2.9
   2 H2O + ATP + 5-Oxoproline => H+ + ADP + Phosphate + L-Glutamate  (cytosol)
   Genes: NOEMGP_16370

L-glutamine degradation I
1. L-Glutamine amidohydrolase (rxn00189_c0), EC 3.5.1.38, 3.5.1.2
   H2O + L-Glutamine => NH3 + L-Glutamate  (cytosol)
   Genes: NOEMGP_08795 or NOEMGP_22515
2. D-Glutamine amidohydrolase (rxn01153_c0), EC 3.5.1.38, 3.5.1.2
   H2O + D-Glutamine => NH3 + D-Glutamate  (cytosol)
   Genes: NOEMGP_08795 or NOEMGP_22515

L-glutamate biosynthesis I
1. L-Glutamine amidohydrolase (rxn00189_c0), EC 3.5.1.38, 3.5.1.2
   H2O + L-Glutamine => NH3 + L-Glutamate  (cytosol)
   Genes: NOEMGP_08795 or NOEMGP_22515
2. D-Glutamine amidohydrolase (rxn01153_c0), EC 3.5.1.38, 3.5.1.2
   H2O + D-Glutamine => NH3 + D-Glutamate  (cytosol)
   Genes: NOEMGP_08795 or NOEMGP_22515

oxalate degradation IV
1. oxalate:oxygen oxidoreductase (rxn00204_c0), EC 1.2.3.4
   2 H+ + O2 + Oxalate => 2 CO2 + H2O2  (cytosol)
   Genes: NOEMGP_17260

UDP-beta-L-rhamnose biosynthesis
1. UDP-glucose 4,6-hydro-lyase (UDP-4-dehydro-6-deoxy-D-glucose-forming) (rxn00215_c0), EC 4.2.1.76
   UDP-glucose => H2O + UDP-4-oxo-6-deoxy-D-glucose  (cytosol)
   Genes: NOEMGP_21670

glycine degradation (Stickland reaction)
1. ATP:acetate phosphotransferase (rxn00225_c0), EC 2.7.2.1
   ATP + Acetate <=> ADP + Acetylphosphate  (cytosol)
   Genes: NOEMGP_01590
2. acetyl-phosphate ammonia:thioredoxin disulfide oxidoreductase(glycine-forming) (rxn11676_c0), EC 1.21.4.2
   H+ + Phosphate + Glycine + trdrd => H2O + NH3 + Acetylphosphate + trdox  (cytosol)
   Genes: NOEMGP_16035 and NOEMGP_16065

L-alanine degradation IV
1. L-Alanine:NAD+ oxidoreductase (deaminating) (rxn00278_c0), EC 1.4.1.1
   H2O + NAD + L-Alanine => Pyruvate + H+ + NH3 + NADH  (cytosol)
   Genes: NOEMGP_12225

L-alanine degradation I
1. alanine racemase (rxn00283_c0), EC 5.1.1.10, 5.1.1.1
   L-Alanine <=> D-Alanine  (cytosol)
   Genes: NOEMGP_00260 or NOEMGP_04475

ansatrienin biosynthesis
1. alanine racemase (rxn00283_c0), EC 5.1.1.10, 5.1.1.1
   L-Alanine <=> D-Alanine  (cytosol)
   Genes: NOEMGP_00260 or NOEMGP_04475

PWY-8072
1. alanine racemase (rxn00283_c0), EC 5.1.1.10, 5.1.1.1
   L-Alanine <=> D-Alanine  (cytosol)
   Genes: NOEMGP_00260 or NOEMGP_04475

UDP-2,3-diacetamido-2,3-dideoxy-alpha-D-mannuronate biosynthesis
1. UDP-N-acetyl-D-glucosamine:NAD+ 6-oxidoreductase (rxn00298_c0), EC 1.1.1.136
   H2O + 2 NAD + UDP-N-acetylglucosamine <=> 3 H+ + 2 NADH + UDP-N-acetyl-D-glucosaminouronate  (cytosol)
   Genes: NOEMGP_17130

UDP-N-acetyl-alpha-D-galactosaminuronate biosynthesis
1. UDP-N-acetyl-D-glucosamine:NAD+ 6-oxidoreductase (rxn00298_c0), EC 1.1.1.136
   H2O + 2 NAD + UDP-N-acetylglucosamine <=> 3 H+ + 2 NADH + UDP-N-acetyl-D-glucosaminouronate  (cytosol)
   Genes: NOEMGP_17130

6-hydroxymethyl-dihydropterin diphosphate biosynthesis III (Chlamydia)
1. GTP 7,8-8,9-dihydrolase (diphosphate-forming) (rxn00300_c0), EC 3.5.4.25
   3 H2O + GTP => 3 H+ + PPi + Formate + 2,5-Diamino-6-(5'-phosphoribosylamino)-4-pyrimidineone  (cytosol)
   Genes: NOEMGP_18940

L-homoserine biosynthesis
1. ATP:L-aspartate 4-phosphotransferase (rxn00337_c0), EC 2.7.2.4
   ATP + L-Aspartate <=> ADP + 4-Phospho-L-aspartate  (cytosol)
   Genes: NOEMGP_10365
2. L-Aspartate-4-semialdehyde:NADP+ oxidoreductase (phosphorylating) (rxn01643_c0), EC 1.2.1.11
   Phosphate + NADP + L-Aspartate4-semialdehyde <=> H+ + NADPH + 4-Phospho-L-aspartate  (cytosol)
   Genes: NOEMGP_01445

ectoine biosynthesis
1. ATP:L-aspartate 4-phosphotransferase (rxn00337_c0), EC 2.7.2.4
   ATP + L-Aspartate <=> ADP + 4-Phospho-L-aspartate  (cytosol)
   Genes: NOEMGP_10365
2. L-Aspartate-4-semialdehyde:NADP+ oxidoreductase (phosphorylating) (rxn01643_c0), EC 1.2.1.11
   Phosphate + NADP + L-Aspartate4-semialdehyde <=> H+ + NADPH + 4-Phospho-L-aspartate  (cytosol)
   Genes: NOEMGP_01445

3-dehydroquinate biosynthesis II (archaea)
1. ATP:L-aspartate 4-phosphotransferase (rxn00337_c0), EC 2.7.2.4
   ATP + L-Aspartate <=> ADP + 4-Phospho-L-aspartate  (cytosol)
   Genes: NOEMGP_10365
2. L-Aspartate-4-semialdehyde:NADP+ oxidoreductase (phosphorylating) (rxn01643_c0), EC 1.2.1.11
   Phosphate + NADP + L-Aspartate4-semialdehyde <=> H+ + NADPH + 4-Phospho-L-aspartate  (cytosol)
   Genes: NOEMGP_01445

spermidine biosynthesis II
1. ATP:L-aspartate 4-phosphotransferase (rxn00337_c0), EC 2.7.2.4
   ATP + L-Aspartate <=> ADP + 4-Phospho-L-aspartate  (cytosol)
   Genes: NOEMGP_10365
2. L-Aspartate-4-semialdehyde:NADP+ oxidoreductase (phosphorylating) (rxn01643_c0), EC 1.2.1.11
   Phosphate + NADP + L-Aspartate4-semialdehyde <=> H+ + NADPH + 4-Phospho-L-aspartate  (cytosol)
   Genes: NOEMGP_01445

norspermidine biosynthesis
1. ATP:L-aspartate 4-phosphotransferase (rxn00337_c0), EC 2.7.2.4
   ATP + L-Aspartate <=> ADP + 4-Phospho-L-aspartate  (cytosol)
   Genes: NOEMGP_10365
2. L-Aspartate-4-semialdehyde:NADP+ oxidoreductase (phosphorylating) (rxn01643_c0), EC 1.2.1.11
   Phosphate + NADP + L-Aspartate4-semialdehyde <=> H+ + NADPH + 4-Phospho-L-aspartate  (cytosol)
   Genes: NOEMGP_01445

grixazone biosynthesis
1. ATP:L-aspartate 4-phosphotransferase (rxn00337_c0), EC 2.7.2.4
   ATP + L-Aspartate <=> ADP + 4-Phospho-L-aspartate  (cytosol)
   Genes: NOEMGP_10365
2. L-Aspartate-4-semialdehyde:NADP+ oxidoreductase (phosphorylating) (rxn01643_c0), EC 1.2.1.11
   Phosphate + NADP + L-Aspartate4-semialdehyde <=> H+ + NADPH + 4-Phospho-L-aspartate  (cytosol)
   Genes: NOEMGP_01445

L-methionine biosynthesis IV
1. ATP:L-aspartate 4-phosphotransferase (rxn00337_c0), EC 2.7.2.4
   ATP + L-Aspartate <=> ADP + 4-Phospho-L-aspartate  (cytosol)
   Genes: NOEMGP_10365
2. L-Aspartate-4-semialdehyde:NADP+ oxidoreductase (phosphorylating) (rxn01643_c0), EC 1.2.1.11
   Phosphate + NADP + L-Aspartate4-semialdehyde <=> H+ + NADPH + 4-Phospho-L-aspartate  (cytosol)
   Genes: NOEMGP_01445

cremeomycin biosynthesis
1. ATP:L-aspartate 4-phosphotransferase (rxn00337_c0), EC 2.7.2.4
   ATP + L-Aspartate <=> ADP + 4-Phospho-L-aspartate  (cytosol)
   Genes: NOEMGP_10365
2. L-Aspartate-4-semialdehyde:NADP+ oxidoreductase (phosphorylating) (rxn01643_c0), EC 1.2.1.11
   Phosphate + NADP + L-Aspartate4-semialdehyde <=> H+ + NADPH + 4-Phospho-L-aspartate  (cytosol)
   Genes: NOEMGP_01445

PWY-6559-2
1. ATP:L-aspartate 4-phosphotransferase (rxn00337_c0), EC 2.7.2.4
   ATP + L-Aspartate <=> ADP + 4-Phospho-L-aspartate  (cytosol)
   Genes: NOEMGP_10365
2. L-Aspartate-4-semialdehyde:NADP+ oxidoreductase (phosphorylating) (rxn01643_c0), EC 1.2.1.11
   Phosphate + NADP + L-Aspartate4-semialdehyde <=> H+ + NADPH + 4-Phospho-L-aspartate  (cytosol)
   Genes: NOEMGP_01445

THRBIOSYN-GS
1. ATP:L-aspartate 4-phosphotransferase (rxn00337_c0), EC 2.7.2.4
   ATP + L-Aspartate <=> ADP + 4-Phospho-L-aspartate  (cytosol)
   Genes: NOEMGP_10365
2. L-Aspartate-4-semialdehyde:NADP+ oxidoreductase (phosphorylating) (rxn01643_c0), EC 1.2.1.11
   Phosphate + NADP + L-Aspartate4-semialdehyde <=> H+ + NADPH + 4-Phospho-L-aspartate  (cytosol)
   Genes: NOEMGP_01445

L-asparagine biosynthesis II
1. L-Aspartate:ammonia ligase (AMP-forming) (rxn00340_c0), EC 6.3.1.1
   NH3 + ATP + L-Aspartate => 2 H+ + AMP + PPi + L-Asparagine  (cytosol)
   Genes: NOEMGP_03855

glutathione-mediated detoxification I
1. glutathione gamma-glutamylaminopeptidase (rxn00350_c0), EC 3.4.19.13
   H2O + GSH => L-Glutamate + Cys-Gly  (cytosol)
   Genes: NOEMGP_11030 or NOEMGP_12255 or NOEMGP_15245 or NOEMGP_22290

glutathione-mediated detoxification II
1. glutathione gamma-glutamylaminopeptidase (rxn00350_c0), EC 3.4.19.13
   H2O + GSH => L-Glutamate + Cys-Gly  (cytosol)
   Genes: NOEMGP_11030 or NOEMGP_12255 or NOEMGP_15245 or NOEMGP_22290

4-hydroxy-2-nonenal detoxification
1. glutathione gamma-glutamylaminopeptidase (rxn00350_c0), EC 3.4.19.13
   H2O + GSH => L-Glutamate + Cys-Gly  (cytosol)
   Genes: NOEMGP_11030 or NOEMGP_12255 or NOEMGP_15245 or NOEMGP_22290

felinine and 3-methyl-3-sulfanylbutan-1-ol biosynthesis
1. glutathione gamma-glutamylaminopeptidase (rxn00350_c0), EC 3.4.19.13
   H2O + GSH => L-Glutamate + Cys-Gly  (cytosol)
   Genes: NOEMGP_11030 or NOEMGP_12255 or NOEMGP_15245 or NOEMGP_22290

S-(6-hydroxy-4-methylhexan-4-yl)-L-cysteinylglycine biosynthesis
1. glutathione gamma-glutamylaminopeptidase (rxn00350_c0), EC 3.4.19.13
   H2O + GSH => L-Glutamate + Cys-Gly  (cytosol)
   Genes: NOEMGP_11030 or NOEMGP_12255 or NOEMGP_15245 or NOEMGP_22290

indole glucosinolate activation (intact plant cell)
1. glutathione gamma-glutamylaminopeptidase (rxn00350_c0), EC 3.4.19.13
   H2O + GSH => L-Glutamate + Cys-Gly  (cytosol)
   Genes: NOEMGP_11030 or NOEMGP_12255 or NOEMGP_15245 or NOEMGP_22290

L-arginine degradation X (arginine monooxygenase pathway)
1. L-Arginine:oxygen 2-oxidoreductase (decarboxylating) (rxn00401_c0), EC 1.13.12.1
   O2 + L-Arginine => CO2 + H2O + 4-Guanidinobutanamide  (cytosol)
   Genes: NOEMGP_05770 or NOEMGP_05775

UTP and CTP dephosphorylation II
1. UTP:ammonia ligase(ADP-forming) (rxn00410_c0), EC 6.3.4.2
   NH3 + ATP + UTP => 2 H+ + ADP + Phosphate + CTP  (cytosol)
   Genes: NOEMGP_09085
2. UTP:L-glutamine amido-ligase (ADP-forming) (rxn00412_c0), EC 6.3.4.2
   H2O + ATP + L-Glutamine + UTP => 2 H+ + ADP + Phosphate + L-Glutamate + CTP  (cytosol)
   Genes: NOEMGP_09085

UTP and CTP dephosphorylation I
1. UTP:ammonia ligase(ADP-forming) (rxn00410_c0), EC 6.3.4.2
   NH3 + ATP + UTP => 2 H+ + ADP + Phosphate + CTP  (cytosol)
   Genes: NOEMGP_09085
2. UTP:L-glutamine amido-ligase (ADP-forming) (rxn00412_c0), EC 6.3.4.2
   H2O + ATP + L-Glutamine + UTP => 2 H+ + ADP + Phosphate + L-Glutamate + CTP  (cytosol)
   Genes: NOEMGP_09085

formaldehyde assimilation I (serine pathway)
1. 2-phospho-D-glycerate hydro-lyase (phosphoenolpyruvate-forming) (rxn00459_c0), EC 4.2.1.11
   2-Phospho-D-glycerate <=> H2O + Phosphoenolpyruvate  (cytosol)
   Genes: NOEMGP_00515
2. 3-Phospho-D-erythronate hydro-lyase (rxn02936_c0), EC 4.2.1.11
   3-Phospho-D-erythronate <=> H2O + Phosphoenol-4-deoxy-3-tetrulosonate  (cytosol)
   Genes: NOEMGP_00515

(S)-reticuline biosynthesis I
1. L-Tryptophan:2-oxoglutarate aminotransferase (rxn00483_c0), EC 2.6.1.1, 2.6.1.57, 2.6.1.27
   2-Oxoglutarate + L-Tryptophan <=> L-Glutamate + Indolepyruvate  (cytosol)
   Genes: NOEMGP_12130 or NOEMGP_22015
2. 5-Hydroxy-L-tryptophan:2-oxoglutarate aminotransferase (rxn01947_c0), EC 2.6.1.1, 2.6.1.57, 2.6.1.27
   2-Oxoglutarate + 5-Hydroxy-L-tryptophan <=> L-Glutamate + 5-Hydroxyindolepyruvate  (cytosol)
   Genes: NOEMGP_12130 or NOEMGP_22015

L-tryptophan degradation VIII (to tryptophol)
1. L-Tryptophan:2-oxoglutarate aminotransferase (rxn00483_c0), EC 2.6.1.1, 2.6.1.57, 2.6.1.27
   2-Oxoglutarate + L-Tryptophan <=> L-Glutamate + Indolepyruvate  (cytosol)
   Genes: NOEMGP_12130 or NOEMGP_22015
2. 5-Hydroxy-L-tryptophan:2-oxoglutarate aminotransferase (rxn01947_c0), EC 2.6.1.1, 2.6.1.57, 2.6.1.27
   2-Oxoglutarate + 5-Hydroxy-L-tryptophan <=> L-Glutamate + 5-Hydroxyindolepyruvate  (cytosol)
   Genes: NOEMGP_12130 or NOEMGP_22015

L-tyrosine degradation II
1. L-Tryptophan:2-oxoglutarate aminotransferase (rxn00483_c0), EC 2.6.1.1, 2.6.1.57, 2.6.1.27
   2-Oxoglutarate + L-Tryptophan <=> L-Glutamate + Indolepyruvate  (cytosol)
   Genes: NOEMGP_12130 or NOEMGP_22015
2. 5-Hydroxy-L-tryptophan:2-oxoglutarate aminotransferase (rxn01947_c0), EC 2.6.1.1, 2.6.1.57, 2.6.1.27
   2-Oxoglutarate + 5-Hydroxy-L-tryptophan <=> L-Glutamate + 5-Hydroxyindolepyruvate  (cytosol)
   Genes: NOEMGP_12130 or NOEMGP_22015

indole-3-acetate biosynthesis II
1. L-Tryptophan:2-oxoglutarate aminotransferase (rxn00483_c0), EC 2.6.1.1, 2.6.1.57, 2.6.1.27
   2-Oxoglutarate + L-Tryptophan <=> L-Glutamate + Indolepyruvate  (cytosol)
   Genes: NOEMGP_12130 or NOEMGP_22015
2. 5-Hydroxy-L-tryptophan:2-oxoglutarate aminotransferase (rxn01947_c0), EC 2.6.1.1, 2.6.1.57, 2.6.1.27
   2-Oxoglutarate + 5-Hydroxy-L-tryptophan <=> L-Glutamate + 5-Hydroxyindolepyruvate  (cytosol)
   Genes: NOEMGP_12130 or NOEMGP_22015

4-hydroxyphenylpyruvate biosynthesis
1. L-Tryptophan:2-oxoglutarate aminotransferase (rxn00483_c0), EC 2.6.1.1, 2.6.1.57, 2.6.1.27
   2-Oxoglutarate + L-Tryptophan <=> L-Glutamate + Indolepyruvate  (cytosol)
   Genes: NOEMGP_12130 or NOEMGP_22015
2. 5-Hydroxy-L-tryptophan:2-oxoglutarate aminotransferase (rxn01947_c0), EC 2.6.1.1, 2.6.1.57, 2.6.1.27
   2-Oxoglutarate + 5-Hydroxy-L-tryptophan <=> L-Glutamate + 5-Hydroxyindolepyruvate  (cytosol)
   Genes: NOEMGP_12130 or NOEMGP_22015

atromentin biosynthesis
1. L-Tryptophan:2-oxoglutarate aminotransferase (rxn00483_c0), EC 2.6.1.1, 2.6.1.57, 2.6.1.27
   2-Oxoglutarate + L-Tryptophan <=> L-Glutamate + Indolepyruvate  (cytosol)
   Genes: NOEMGP_12130 or NOEMGP_22015
2. 5-Hydroxy-L-tryptophan:2-oxoglutarate aminotransferase (rxn01947_c0), EC 2.6.1.1, 2.6.1.57, 2.6.1.27
   2-Oxoglutarate + 5-Hydroxy-L-tryptophan <=> L-Glutamate + 5-Hydroxyindolepyruvate  (cytosol)
   Genes: NOEMGP_12130 or NOEMGP_22015

indole-3-acetate biosynthesis VI (bacteria)
1. L-Tryptophan:2-oxoglutarate aminotransferase (rxn00483_c0), EC 2.6.1.1, 2.6.1.57, 2.6.1.27
   2-Oxoglutarate + L-Tryptophan <=> L-Glutamate + Indolepyruvate  (cytosol)
   Genes: NOEMGP_12130 or NOEMGP_22015
2. 5-Hydroxy-L-tryptophan:2-oxoglutarate aminotransferase (rxn01947_c0), EC 2.6.1.1, 2.6.1.57, 2.6.1.27
   2-Oxoglutarate + 5-Hydroxy-L-tryptophan <=> L-Glutamate + 5-Hydroxyindolepyruvate  (cytosol)
   Genes: NOEMGP_12130 or NOEMGP_22015

L-tryptophan degradation IV (via indole-3-lactate)
1. L-Tryptophan:2-oxoglutarate aminotransferase (rxn00483_c0), EC 2.6.1.1, 2.6.1.57, 2.6.1.27
   2-Oxoglutarate + L-Tryptophan <=> L-Glutamate + Indolepyruvate  (cytosol)
   Genes: NOEMGP_12130 or NOEMGP_22015
2. 5-Hydroxy-L-tryptophan:2-oxoglutarate aminotransferase (rxn01947_c0), EC 2.6.1.1, 2.6.1.57, 2.6.1.27
   2-Oxoglutarate + 5-Hydroxy-L-tryptophan <=> L-Glutamate + 5-Hydroxyindolepyruvate  (cytosol)
   Genes: NOEMGP_12130 or NOEMGP_22015

L-tyrosine degradation I
1. L-Tryptophan:2-oxoglutarate aminotransferase (rxn00483_c0), EC 2.6.1.1, 2.6.1.57, 2.6.1.27
   2-Oxoglutarate + L-Tryptophan <=> L-Glutamate + Indolepyruvate  (cytosol)
   Genes: NOEMGP_12130 or NOEMGP_22015
2. 5-Hydroxy-L-tryptophan:2-oxoglutarate aminotransferase (rxn01947_c0), EC 2.6.1.1, 2.6.1.57, 2.6.1.27
   2-Oxoglutarate + 5-Hydroxy-L-tryptophan <=> L-Glutamate + 5-Hydroxyindolepyruvate  (cytosol)
   Genes: NOEMGP_12130 or NOEMGP_22015

suberin monomers biosynthesis
1. L-phenylalanine ammonia-lyase (trans-cinnamate-forming) (rxn00495_c0), EC 4.3.1.23, 4.3.1.25
   L-Phenylalanine => NH3 + (E)-Cinnamate  (cytosol)
   Genes: NOEMGP_14320 or NOEMGP_16815

phenylpropanoid biosynthesis, initial reactions
1. L-phenylalanine ammonia-lyase (trans-cinnamate-forming) (rxn00495_c0), EC 4.3.1.23, 4.3.1.25
   L-Phenylalanine => NH3 + (E)-Cinnamate  (cytosol)
   Genes: NOEMGP_14320 or NOEMGP_16815

ephedrine biosynthesis
1. L-phenylalanine ammonia-lyase (trans-cinnamate-forming) (rxn00495_c0), EC 4.3.1.23, 4.3.1.25
   L-Phenylalanine => NH3 + (E)-Cinnamate  (cytosol)
   Genes: NOEMGP_14320 or NOEMGP_16815

benzoate biosynthesis II (CoA-independent, non-beta-oxidative)
1. L-phenylalanine ammonia-lyase (trans-cinnamate-forming) (rxn00495_c0), EC 4.3.1.23, 4.3.1.25
   L-Phenylalanine => NH3 + (E)-Cinnamate  (cytosol)
   Genes: NOEMGP_14320 or NOEMGP_16815

trans-cinnamoyl-CoA biosynthesis
1. L-phenylalanine ammonia-lyase (trans-cinnamate-forming) (rxn00495_c0), EC 4.3.1.23, 4.3.1.25
   L-Phenylalanine => NH3 + (E)-Cinnamate  (cytosol)
   Genes: NOEMGP_14320 or NOEMGP_16815

naringenin biosynthesis (engineered)
1. L-phenylalanine ammonia-lyase (trans-cinnamate-forming) (rxn00495_c0), EC 4.3.1.23, 4.3.1.25
   L-Phenylalanine => NH3 + (E)-Cinnamate  (cytosol)
   Genes: NOEMGP_14320 or NOEMGP_16815
2. L-tyrosine ammonia-lyase (trans-p-hydroxycinnamate-forming) (rxn00530_c0), EC 4.3.1.23, 4.3.1.25
   L-Tyrosine => NH3 + 4-Coumarate  (cytosol)
   Genes: NOEMGP_14320 or NOEMGP_16815

coumarins biosynthesis (engineered)
1. L-phenylalanine ammonia-lyase (trans-cinnamate-forming) (rxn00495_c0), EC 4.3.1.23, 4.3.1.25
   L-Phenylalanine => NH3 + (E)-Cinnamate  (cytosol)
   Genes: NOEMGP_14320 or NOEMGP_16815
2. L-tyrosine ammonia-lyase (trans-p-hydroxycinnamate-forming) (rxn00530_c0), EC 4.3.1.23, 4.3.1.25
   L-Tyrosine => NH3 + 4-Coumarate  (cytosol)
   Genes: NOEMGP_14320 or NOEMGP_16815